One subsystem of 28025.291 (emmamglass/ProbioticsAndWomensHealth), a genome-scale metabolic model of Bifidobacterium animalis: 12 reactions and 24 genes.
The model file names no subsystems; reactions are grouped by the subsystem or pathway that their identifiers have in BiGG, VMH, KEGG or MetaCyc, so a group may be only a fragment of its pathway.
Identifiers like bla:BLA_0907 are KEGG genes, often of other species, which seem to stand in for this genome's matching genes.

1. maltose glucohydrolase, EC 3.2.1.20
   Maltose + H2O <-> 2 ALPHA-D-GLUCOSE  (cytosol)
   Genes: bla:BLA_0907 or bbb:BIF_00496

2. R06088, EC 3.2.1.20, 3.2.1.26, 3.2.1.48
   H2O + Sucrose <-> FRUCTOSE + ALPHA-D-GLUCOSE  (cytosol)
   Genes: bla:BLA_0907 or bla:BLA_0819 or bbb:BIF_00496 or kpj:N559_3834

3. Isomaltose 6-alpha-D-glucanohydrolase, EC 3.2.1.10
   Brachiose + H2O <-> beta-D-Glucose + ALPHA-D-GLUCOSE  (cytosol)
   Genes: blc:Balac_1593

4. Cellobiose Glucohydrolase, EC 3.2.1.21
   CELB + H2O <-> 2 beta-D-Glucose  (cytosol)
   Genes: noa:BKM31_32915 or now:GBF35_11770 or bla:BLA_0141 or blc:Balac_0049 or mfol:DXT68_14260 or bla:BLA_0893

5. Cellobiose:Phosphate Alpha-D-Glucosyltransferase, EC 2.4.1.20
   Glucose-1-phosphate + beta-D-Glucose -> beta-Cellobiose + Phosphate  (cytosol)
   Genes: bpsp:AH67_00745

6. Hexokinase, EC 2.7.1.1, 2.7.1.4
   ATP + FRUCTOSE <-> ADP + H+ + 6-O-phosphonato-beta-D-fructofuranose  (cytosol)
   Genes: blc:Balac_1177

7. D-Glucoside glucohydrolase, EC 3.2.1.21
   D-Glucoside + H2O <-> ROH + D-Glucose  (cytosol)
   Genes: noa:BKM31_32915 or now:GBF35_11770 or bla:BLA_0141 or blc:Balac_0049 or mfol:DXT68_14260 or bla:BLA_0893

8. Beta-Fructofuranosidase, EC 3.2.1.26
   6-Phosphosucrose + H2O <-> D-glucose-6-phosphate + D-Fructose  (cytosol)
   Genes: bla:BLA_0819 or kpj:N559_3834

9. Sucrose:Phosphate Alpha-D-Glucosyltransferase, EC 2.4.1.7
   Phosphate + Sucrose <-> D-Fructose + Glucose-1-phosphate  (cytosol)
   Genes: bla:BLA_0129

10. 1,4-alpha-D-Glucan:orthophosphate alpha-D-glucosyltransferase, EC 2.4.1.1
   Glucose-1-phosphate + Amylose <-> Starch + Phosphate  (cytosol)
   Genes: bla:BLA_0908 or bla:BLA_0353 or bla:BLA_0066 or bcho:BcFMB_06710 or bpsp:AH67_04975 or bbb:BIF_00181 or blc:Balac_1562 or bni:BANAN_04610

11. Adenosine Diphosphate Glucose Pyrophosphorylase, EC 2.7.7.27
   ATP + Glucose-1-phosphate -> ADPglucose + PPi  (cytosol)
   Genes: bla:BLA_1428

12. UDP glucuronic epimerase, EC 5.1.3.6
   UDPglucuronate <-> UDPgalacturonate  (cytosol)
   Genes: blc:Balac_1399

Subsystem: Starch and sucrose metabolism